One subsystem of BiGGr 562_50637, a genome-scale metabolic model of Escherichia coli (genome 562.50637): 138 reactions and 57 genes.
The model file names no subsystems; reactions are grouped by the subsystem or pathway that their identifiers have in BiGG, VMH, KEGG or MetaCyc, so a group may be only a fragment of its pathway.

1. phosphoglucosamine mutase, EC 5.4.2.10
   alpha-D-glucosamine 1-phosphate(1-) <-> alpha-D-glucosamine 6-phosphate(1-)  (cytosol)
   Genes: BPFPEAIK_00036

2. glutamate racemase, EC 5.1.1.3
   D-glutamate(1-) <-> L-glutamate(1-)  (cytosol)
   Genes: BPFPEAIK_01246

3. DTDP-4-amino-4,6-dideoxy-D-glucose transaminase
   dTDP-4-dehydro-6-deoxy-alpha-D-glucose(2-) + L-glutamate(1-) -> DTDP-4-amino-4,6-dideoxy-D-galactose + 2-oxoglutarate(2-)  (cytosol)
   Genes: BPFPEAIK_00938

4. DTDP-4-amino-4,6-dideoxy-D-glucose acetyltransferase
   DTDP-4-amino-4,6-dideoxy-D-galactose + acetyl-CoA(4-) -> DTDP-4-acetamido-4,6-dideoxy-D-galactose + coenzyme A(4-) + hydron  (cytosol)
   Genes: BPFPEAIK_00937

5. DTDP-N-4-acetamido-4,6-dideoxy-D-galactose transferase
   DTDP-4-acetamido-4,6-dideoxy-D-galactose + beta-D-ManNAcA-(1->4)-alpha-D-GlcNAc-1-diphospho-ditrans,polycis-undecaprenol(3-) -> dTDP(3-) + hydron + alpha-D-FucNAc4-(1->4)-beta-D-ManNAcA-(1->4)-D-GlcNAc-undecaprenyl diphosphate(3-)  (cytosol)
   Genes: BPFPEAIK_00941

6. UDP-N-acetylglucosamine diphosphorylase, EC 2.7.7.23
   N-acetyl-alpha-D-glucosamine 1-phosphate(2-) + hydron + UTP(4-) -> diphosphate(3-) + UDP-N-acetyl-alpha-D-glucosamine(2-)  (cytosol)
   Genes: BPFPEAIK_00847

7. UDP-N-acetylglucosamine 1-carboxyvinyltransferase
   phosphonatoenolpyruvate + UDP-N-acetyl-alpha-D-glucosamine(2-) -> phosphate + UDP-N-acetyl-3-O-(1-carboxylatovinyl)-alpha-D-glucosamine(3-)  (cytosol)
   Genes: BPFPEAIK_00052

8. UDP-N-acetylenolpyruvoylglucosamine reductase, EC 1.3.1.98
   hydron + NADPH(4-) + UDP-N-acetyl-3-O-(1-carboxylatovinyl)-alpha-D-glucosamine(3-) -> NADP(3-) + UDP-N-acetyl-alpha-D-muramate(3-)  (cytosol)
   Genes: BPFPEAIK_01251

9. 3-oxoacyl-[acyl-carrier-protein] reductase (n-C12:0)
   3-Oxododecanoyl-[acyl-carrier protein] + hydron + NADPH(4-) <-> (R)-3-Hydroxydodecanoyl-[acyl-carrier protein] + NADP(3-)  (cytosol)
   Genes: BPFPEAIK_03489

10. 3-hydroxyacyl-[acyl-carrier-protein] dehydratase (n-C12:0)
   (R)-3-Hydroxydodecanoyl-[acyl-carrier protein] -> Trans-Dodec-2-enoyl-[acyl-carrier protein] + H2O  (cytosol)
   Genes: BPFPEAIK_02127 or BPFPEAIK_03229

11. Enoyl-[acyl-carrier-protein] reductase (NADPH) (n-C12:0)
   Trans-Dodec-2-enoyl-[acyl-carrier protein] + hydron + NADPH(4-) -> Dodecanoyl-ACP (n-C12:0ACP) + NADP(3-)  (cytosol)
   Genes: BPFPEAIK_03834

12. 3-oxoacyl-[acyl-carrier-protein] synthase (n-C14:0)
   Dodecanoyl-ACP (n-C12:0ACP) + Malonyl-[acyl-carrier protein] + hydron -> 3-Oxotetradecanoyl-[acyl-carrier protein] + Acyl carrier protein + CO2  (cytosol)
   Genes: BPFPEAIK_05287 or BPFPEAIK_03491

13. 3-oxoacyl-[acyl-carrier-protein] reductase (n-C14:0)
   3-Oxotetradecanoyl-[acyl-carrier protein] + hydron + NADPH(4-) <-> (R)-3-Hydroxytetradecanoyl-[acyl-carrier protein] + NADP(3-)  (cytosol)
   Genes: BPFPEAIK_03489

14. 3-hydroxyacyl-[acyl-carrier-protein] dehydratase (n-C14:0)
   (R)-3-Hydroxytetradecanoyl-[acyl-carrier protein] -> Trans-Tetradec-2-enoyl-[acyl-carrier protein] + H2O  (cytosol)
   Genes: BPFPEAIK_03229 or BPFPEAIK_02127

15. Enoyl-[acyl-carrier-protein] reductase (NADH) (n-C14:0)
   Trans-Tetradec-2-enoyl-[acyl-carrier protein] + hydron + NADH(2-) -> Myristoyl-ACP (n-C14:0ACP) + NAD(1-)  (cytosol)
   Genes: BPFPEAIK_03834

16. 3-oxoacyl-[acyl-carrier-protein] synthase (n-C16:0)
   Malonyl-[acyl-carrier protein] + Myristoyl-ACP (n-C14:0ACP) + hydron -> 3-Oxohexadecanoyl-[acyl-carrier protein] + Acyl carrier protein + CO2  (cytosol)
   Genes: BPFPEAIK_05287 or BPFPEAIK_03491

17. 3-oxoacyl-[acyl-carrier-protein] reductase (n-C16:0)
   3-Oxohexadecanoyl-[acyl-carrier protein] + hydron + NADPH(4-) <-> R-3-hydroxypalmitoyl-[acyl-carrier protein] + NADP(3-)  (cytosol)
   Genes: BPFPEAIK_03489

18. 3-hydroxyacyl-[acyl-carrier-protein] dehydratase (n-C16:0)
   R-3-hydroxypalmitoyl-[acyl-carrier protein] -> Trans-Hexadec-2-enoyl-[acyl-carrier protein] + H2O  (cytosol)
   Genes: BPFPEAIK_03229 or BPFPEAIK_02127

19. Enoyl-[acyl-carrier-protein] reductase (NADPH) (n-C16:0)
   Trans-Hexadec-2-enoyl-[acyl-carrier protein] + hydron + NADPH(4-) -> Palmitoyl-ACP (n-C16:0ACP) + NADP(3-)  (cytosol)
   Genes: BPFPEAIK_03834

20. 3-oxoacyl-[acyl-carrier-protein] synthase (n-C18:0)
   Malonyl-[acyl-carrier protein] + Palmitoyl-ACP (n-C16:0ACP) + hydron -> 3-Oxooctadecanoyl-[acyl-carrier protein] + Acyl carrier protein + CO2  (cytosol)
   Genes: BPFPEAIK_03491 or BPFPEAIK_05287

21. 3-oxoacyl-[acyl-carrier-protein] reductase (n-C18:0)
   3-Oxooctadecanoyl-[acyl-carrier protein] + hydron + NADPH(4-) <-> (R)-3-Hydroxyoctadecanoyl-[acyl-carrier protein] + NADP(3-)  (cytosol)
   Genes: BPFPEAIK_03489

22. 3-hydroxyacyl-[acyl-carrier-protein] dehydratase (n-C18:0)
   (R)-3-Hydroxyoctadecanoyl-[acyl-carrier protein] -> Trans-octadec-2-enoyl-[acyl-carrier protein] + H2O  (cytosol)
   Genes: BPFPEAIK_03229 or BPFPEAIK_02127

23. Enoyl-[acyl-carrier-protein] reductase (NADH) (n-C18:0)
   Trans-octadec-2-enoyl-[acyl-carrier protein] + hydron + NADH(2-) -> Octadecanoyl-ACP (n-C18:0ACP) + NAD(1-)  (cytosol)
   Genes: BPFPEAIK_03834

24. UDPglucose 6-dehydrogenase, EC 1.1.1.22
   H2O + 2 NAD(1-) + UDP-alpha-D-glucose(2-) -> 3 hydron + 2 NADH(2-) + UDP-alpha-D-glucuronate(3-)  (cytosol)
   Genes: BPFPEAIK_04869

25. GDP-4-oxo-L-fucose reductase, EC 1.1.1.271
   GDP-4-dehydro-6-deoxy-alpha-D-mannose(2-) + hydron + NADPH(4-) -> GDP-beta-L-fucose(2-) + NADP(3-)  (cytosol)
   Genes: BPFPEAIK_04898

26. 3-oxoacyl-[acyl-carrier-protein] reductase (n-C6:0)
   3-Oxohexanoyl-[acyl-carrier protein] + hydron + NADPH(4-) <-> (R)-3-Hydroxyhexanoyl-[acyl-carrier protein] + NADP(3-)  (cytosol)
   Genes: BPFPEAIK_03489

27. 3-hydroxyacyl-[acyl-carrier-protein] dehydratase (n-C6:0)
   (R)-3-Hydroxyhexanoyl-[acyl-carrier protein] -> Trans-Hex-2-enoyl-[acyl-carrier protein] + H2O  (cytosol)
   Genes: BPFPEAIK_03229 or BPFPEAIK_02127

28. Enoyl-[acyl-carrier-protein] reductase (NADPH) (n-C6:0)
   Trans-Hex-2-enoyl-[acyl-carrier protein] + hydron + NADPH(4-) -> Hexanoyl-ACP (n-C6:0ACP) + NADP(3-)  (cytosol)
   Genes: BPFPEAIK_03834

29. 3-oxoacyl-[acyl-carrier-protein] synthase (n-C8:0)
   Hexanoyl-ACP (n-C6:0ACP) + Malonyl-[acyl-carrier protein] + hydron -> 3-Oxooctanoyl-[acyl-carrier protein] + Acyl carrier protein + CO2  (cytosol)
   Genes: BPFPEAIK_05287 or BPFPEAIK_03491

30. 3-oxoacyl-[acyl-carrier-protein] reductase (n-C8:0)
   3-Oxooctanoyl-[acyl-carrier protein] + hydron + NADPH(4-) <-> (R)-3-Hydroxyoctanoyl-[acyl-carrier protein] + NADP(3-)  (cytosol)
   Genes: BPFPEAIK_03489

31. 3-hydroxyacyl-[acyl-carrier-protein] dehydratase (n-C8:0)
   (R)-3-Hydroxyoctanoyl-[acyl-carrier protein] -> Trans-Oct-2-enoyl-[acyl-carrier protein] + H2O  (cytosol)
   Genes: BPFPEAIK_03229 or BPFPEAIK_02127

32. Enoyl-[acyl-carrier-protein] reductase (NADPH) (n-C8:0)
   Trans-Oct-2-enoyl-[acyl-carrier protein] + hydron + NADPH(4-) -> Octanoyl-ACP (n-C8:0ACP) + NADP(3-)  (cytosol)
   Genes: BPFPEAIK_03834

33. 3-oxoacyl-[acyl-carrier-protein] synthase (n-C10:0)
   Malonyl-[acyl-carrier protein] + Octanoyl-ACP (n-C8:0ACP) + hydron -> 3-Oxodecanoyl-[acyl-carrier protein] + Acyl carrier protein + CO2  (cytosol)
   Genes: BPFPEAIK_05287 or BPFPEAIK_03491

34. 3-oxoacyl-[acyl-carrier-protein] reductase (n-C10:0)
   3-Oxodecanoyl-[acyl-carrier protein] + hydron + NADPH(4-) <-> (R)-3-Hydroxydecanoyl-[acyl-carrier protein] + NADP(3-)  (cytosol)
   Genes: BPFPEAIK_03489

35. 3-hydroxyacyl-[acyl-carrier-protein] dehydratase (n-C10:0)
   (R)-3-Hydroxydecanoyl-[acyl-carrier protein] -> Trans-Dec-2-enoyl-[acyl-carrier protein] + H2O  (cytosol)
   Genes: BPFPEAIK_03229 or BPFPEAIK_02127

36. Trans-2-decenoyl-ACP isomerase
   Trans-Dec-2-enoyl-[acyl-carrier protein] <-> Cis-dec-3-enoyl-[acyl-carrier protein] (n-C10:1)  (cytosol)
   Genes: BPFPEAIK_03229

37. 3-oxoacyl-[acyl-carrier-protein] synthase (n-C12:1)
   Cis-dec-3-enoyl-[acyl-carrier protein] (n-C10:1) + Malonyl-[acyl-carrier protein] + hydron -> 3-oxo-cis-dodec-5-enoyl-[acyl-carrier protein] + Acyl carrier protein + CO2  (cytosol)
   Genes: BPFPEAIK_05287

38. 3-oxoacyl-[acyl-carrier-protein] reductase (n-C12:1)
   3-oxo-cis-dodec-5-enoyl-[acyl-carrier protein] + hydron + NADPH(4-) -> (R)-3-hydroxy-cis-dodec-5-enoyl-[acyl-carrier protein] + NADP(3-)  (cytosol)
   Genes: BPFPEAIK_03489

39. 3-hydroxyacyl-[acyl-carrier-protein] dehydratase (n-C12:1)
   (R)-3-hydroxy-cis-dodec-5-enoyl-[acyl-carrier protein] -> Trans-3-cis-5-dodecenoyl-[acyl-carrier protein] + H2O  (cytosol)
   Genes: BPFPEAIK_03229 or BPFPEAIK_02127

40. Enoyl-[acyl-carrier-protein] reductase (NADPH) (n-C12:1)
   Trans-3-cis-5-dodecenoyl-[acyl-carrier protein] + hydron + NADPH(4-) -> Cis-dodec-5-enoyl-[acyl-carrier protein] (n-C12:1) + NADP(3-)  (cytosol)
   Genes: BPFPEAIK_03834

41. 3-oxoacyl-[acyl-carrier-protein] synthase (n-C14:1)
   Cis-dodec-5-enoyl-[acyl-carrier protein] (n-C12:1) + Malonyl-[acyl-carrier protein] + hydron -> 3-oxo-cis-myristol-7-eoyl-[acyl-carrier protein] + Acyl carrier protein + CO2  (cytosol)
   Genes: BPFPEAIK_05287

42. 3-oxoacyl-[acyl-carrier-protein] reductase (n-C14:1)
   3-oxo-cis-myristol-7-eoyl-[acyl-carrier protein] + hydron + NADPH(4-) -> (R)-3-hydroxy-cis-myristol-7-eoyl-[acyl-carrier protein] + NADP(3-)  (cytosol)
   Genes: BPFPEAIK_03489

43. 3-hydroxyacyl-[acyl-carrier-protein] dehydratase (n-C14:1)
   (R)-3-hydroxy-cis-myristol-7-eoyl-[acyl-carrier protein] -> Trans-3-cis-7-myristoleoyl-[acyl-carrier protein] + H2O  (cytosol)
   Genes: BPFPEAIK_03229 or BPFPEAIK_02127

44. Enoyl-[acyl-carrier-protein] reductase (NADPH) (n-C14:1)
   Trans-3-cis-7-myristoleoyl-[acyl-carrier protein] + hydron + NADPH(4-) -> Cis-tetradec-7-enoyl-[acyl-carrier protein] (n-C14:1) + NADP(3-)  (cytosol)
   Genes: BPFPEAIK_03834

45. 3-oxoacyl-[acyl-carrier-protein] synthase (n-C16:1)
   Malonyl-[acyl-carrier protein] + Cis-tetradec-7-enoyl-[acyl-carrier protein] (n-C14:1) + hydron -> 3-oxo-cis-palm-9-eoyl-[acyl-carrier protein] + Acyl carrier protein + CO2  (cytosol)
   Genes: BPFPEAIK_05287

46. 3-oxoacyl-[acyl-carrier-protein] reductase (n-C16:1)
   3-oxo-cis-palm-9-eoyl-[acyl-carrier protein] + hydron + NADPH(4-) -> (R)-3-hydroxy-cis-palm-9-eoyl-[acyl-carrier protein] + NADP(3-)  (cytosol)
   Genes: BPFPEAIK_03489

47. 3-hydroxyacyl-[acyl-carrier-protein] dehydratase (n-C16:1)
   (R)-3-hydroxy-cis-palm-9-eoyl-[acyl-carrier protein] -> Trans-3-cis-9-palmitoleoyl-[acyl-carrier protein] + H2O  (cytosol)
   Genes: BPFPEAIK_03229 or BPFPEAIK_02127

48. Enoyl-[acyl-carrier-protein] reductase (NADH) (n-C16:1)
   Trans-3-cis-9-palmitoleoyl-[acyl-carrier protein] + hydron + NADH(2-) -> Cis-hexadec-9-enoyl-[acyl-carrier protein] (n-C16:1) + NAD(1-)  (cytosol)
   Genes: BPFPEAIK_03834

49. 3-oxoacyl-[acyl-carrier-protein] synthase (n-C18:1)
   Cis-hexadec-9-enoyl-[acyl-carrier protein] (n-C16:1) + Malonyl-[acyl-carrier protein] + hydron -> 3-oxo-cis-vacc-11-enoyl-[acyl-carrier protein] + Acyl carrier protein + CO2  (cytosol)
   Genes: BPFPEAIK_03491

50. 3-oxoacyl-[acyl-carrier-protein] reductase (n-C18:1)
   3-oxo-cis-vacc-11-enoyl-[acyl-carrier protein] + hydron + NADPH(4-) -> (R)-3-hydroxy-cis-vacc-11-enoyl-[acyl-carrier protein] + NADP(3-)  (cytosol)
   Genes: BPFPEAIK_03489

51. 3-hydroxyacyl-[acyl-carrier-protein] dehydratase (n-C18:1)
   (R)-3-hydroxy-cis-vacc-11-enoyl-[acyl-carrier protein] -> Trans-3-cis-11-vacceoyl-[acyl-carrier protein] + H2O  (cytosol)
   Genes: BPFPEAIK_03229 or BPFPEAIK_02127

52. Enoyl-[acyl-carrier-protein] reductase (NADH) (n-C18:1)
   Trans-3-cis-11-vacceoyl-[acyl-carrier protein] + hydron + NADH(2-) -> Cis-octadec-11-enoyl-[acyl-carrier protein] (n-C18:1) + NAD(1-)  (cytosol)
   Genes: BPFPEAIK_03834

53. UDP-N-acetyl-D-mannosamine oxidoreductase, EC 1.1.1.336
   H2O + 2 NAD(1-) + UDP-N-acetyl-alpha-D-mannosamine(2-) -> 3 hydron + 2 NADH(2-) + UDP-N-acetyl-alpha-D-mannosaminouronate(3-)  (cytosol)
   Genes: BPFPEAIK_00934

54. glucose-1-phosphate thymidylyltransferase, EC 2.7.7.24
   dTTP(4-) + D-glucopyranose 1-phosphate(2-) + hydron -> dTDP-alpha-D-glucose(2-) + diphosphate(3-)  (cytosol)
   Genes: BPFPEAIK_00936

55. dTDPglucose 4,6-dehydratase, EC 4.2.1.46
   dTDP-alpha-D-glucose(2-) -> dTDP-4-dehydro-6-deoxy-alpha-D-glucose(2-) + H2O  (cytosol)
   Genes: BPFPEAIK_00935

56. dTDP-4-dehydrorhamnose 3,5-epimerase, EC 5.1.3.13
   dTDP-4-dehydro-6-deoxy-alpha-D-glucose(2-) -> dTDP-4-dehydro-beta-L-rhamnose(2-)  (cytosol)
   Genes: GAP

57. dTDP-4-dehydrorhamnose reductase, EC 1.1.1.133
   dTDP-4-dehydro-beta-L-rhamnose(2-) + hydron + NADPH(4-) -> dTDP-6-deoxy-beta-L-mannose(2-) + NADP(3-)  (cytosol)
   Genes: GAP

58. 3-oxoacyl-[acyl-carrier-protein] reductase (n-C4:0)
   Acetoacetyl-ACP + hydron + NADPH(4-) <-> (3R)-3-Hydroxyacyl-[acyl-carrier protein] + NADP(3-)  (cytosol)
   Genes: BPFPEAIK_03489

59. 3-hydroxyacyl-[acyl-carrier-protein] dehydratase (n-C4:0)
   (3R)-3-Hydroxyacyl-[acyl-carrier protein] -> But-2-enoyl-[acyl-carrier protein] + H2O  (cytosol)
   Genes: BPFPEAIK_03229 or BPFPEAIK_02127

60. Enoyl-[acyl-carrier-protein] reductase (NADPH) (n-C4:0)
   But-2-enoyl-[acyl-carrier protein] + hydron + NADPH(4-) -> Butyryl-ACP (n-C4:0ACP) + NADP(3-)  (cytosol)
   Genes: BPFPEAIK_03834

61. 3-oxoacyl-[acyl-carrier-protein] synthase (n-C6:0)
   Butyryl-ACP (n-C4:0ACP) + Malonyl-[acyl-carrier protein] + hydron -> 3-Oxohexanoyl-[acyl-carrier protein] + Acyl carrier protein + CO2  (cytosol)
   Genes: BPFPEAIK_03491 or BPFPEAIK_05287

62. Acyl-[acyl-carrier-protein] synthetase (n-C14:0)
   Acyl carrier protein + ATP(4-) + tetradecanoate -> Myristoyl-ACP (n-C14:0ACP) + adenosine 5'-monophosphate(2-) + diphosphate(3-)  (cytosol)
   Genes: BPFPEAIK_03490 and BPFPEAIK_06104

63. Fatty-acyl-ACP hydrolase
   Myristoyl-ACP (n-C14:0ACP) + H2O -> Acyl carrier protein + hydron + tetradecanoate  (cytosol)
   Genes: BPFPEAIK_02417

64. Acyl-[acyl-carrier-protein] synthetase  (n-C14:1)
   Acyl carrier protein + ATP(4-) + myristoleate -> Cis-tetradec-7-enoyl-[acyl-carrier protein] (n-C14:1) + adenosine 5'-monophosphate(2-) + diphosphate(3-)  (cytosol)
   Genes: BPFPEAIK_03490 and BPFPEAIK_06104

65. Fatty-acyl-ACP hydrolase
   Cis-tetradec-7-enoyl-[acyl-carrier protein] (n-C14:1) + H2O -> Acyl carrier protein + hydron + myristoleate  (cytosol)
   Genes: BPFPEAIK_02417

66. Acyl-[acyl-carrier-protein] synthetase  (n-C16:0)
   Acyl carrier protein + ATP(4-) + hexadecanoate -> Palmitoyl-ACP (n-C16:0ACP) + adenosine 5'-monophosphate(2-) + diphosphate(3-)  (cytosol)
   Genes: BPFPEAIK_03490 and BPFPEAIK_06104

67. Fatty-acyl-ACP hydrolase
   Palmitoyl-ACP (n-C16:0ACP) + H2O -> Acyl carrier protein + hydron + hexadecanoate  (cytosol)
   Genes: BPFPEAIK_02417

68. Acyl-[acyl-carrier-protein] synthetase  (n-C16:1)
   Acyl carrier protein + ATP(4-) + palmitoleate -> Cis-hexadec-9-enoyl-[acyl-carrier protein] (n-C16:1) + adenosine 5'-monophosphate(2-) + diphosphate(3-)  (cytosol)
   Genes: BPFPEAIK_06104 and BPFPEAIK_03490

69. Fatty-acyl-ACP hydrolase
   Cis-hexadec-9-enoyl-[acyl-carrier protein] (n-C16:1) + H2O -> Acyl carrier protein + hydron + palmitoleate  (cytosol)
   Genes: BPFPEAIK_02417

70. Acyl-[acyl-carrier-protein] synthetase  (n-C18:1)
   Acyl carrier protein + ATP(4-) + oleate -> Cis-octadec-11-enoyl-[acyl-carrier protein] (n-C18:1) + adenosine 5'-monophosphate(2-) + diphosphate(3-)  (cytosol)
   Genes: BPFPEAIK_03490 and BPFPEAIK_06104

71. Acyl-[acyl-carrier-protein] synthetase  (n-C10:0)
   Acyl carrier protein + ATP(4-) + decanoate -> Decanoyl-ACP (n-C10:0ACP) + adenosine 5'-monophosphate(2-) + diphosphate(3-)  (cytosol)
   Genes: BPFPEAIK_03490 and BPFPEAIK_06104

72. 3-oxoacyl-[acyl-carrier-protein] synthase (n-C12:0)
   Decanoyl-ACP (n-C10:0ACP) + Malonyl-[acyl-carrier protein] + hydron -> 3-Oxododecanoyl-[acyl-carrier protein] + Acyl carrier protein + CO2  (cytosol)
   Genes: BPFPEAIK_03491 or BPFPEAIK_05287

73. Acyl-[acyl-carrier-protein] synthetase  (n-C8:0)
   Acyl carrier protein + ATP(4-) + octanoate -> Octanoyl-ACP (n-C8:0ACP) + adenosine 5'-monophosphate(2-) + diphosphate(3-)  (cytosol)
   Genes: BPFPEAIK_03490 and BPFPEAIK_06104

74. Fatty-acyl-ACP hydrolase
   Octanoyl-ACP (n-C8:0ACP) + H2O -> Acyl carrier protein + hydron + octanoate  (cytosol)
   Genes: BPFPEAIK_02417

75. Acyl-[acyl-carrier-protein] synthetase  (n-C18:0)
   Acyl carrier protein + ATP(4-) + octadecanoate -> Octadecanoyl-ACP (n-C18:0ACP) + adenosine 5'-monophosphate(2-) + diphosphate(3-)  (cytosol)
   Genes: BPFPEAIK_03490 and BPFPEAIK_06104

76. Acyl-[acyl-carrier-protein] synthetase  (n-C12:0)
   Acyl carrier protein + ATP(4-) + dodecanoate -> Dodecanoyl-ACP (n-C12:0ACP) + adenosine 5'-monophosphate(2-) + diphosphate(3-)  (cytosol)
   Genes: BPFPEAIK_03490 and BPFPEAIK_06104

77. Fatty-acyl-ACP hydrolase
   Dodecanoyl-ACP (n-C12:0ACP) + H2O -> Acyl carrier protein + dodecanoate + hydron  (cytosol)
   Genes: BPFPEAIK_02417

78. UTP-glucose-1-phosphate uridylyltransferase (irreversible), EC 2.7.7.64, 2.7.7.9
   D-glucopyranose 1-phosphate(2-) + hydron + UTP(4-) -> diphosphate(3-) + UDP-alpha-D-glucose(2-)  (cytosol)
   Genes: BPFPEAIK_04879

79. undecaprenyl-phosphate glucose phosphotransferase
   ditrans,polycis-undecaprenyl phosphate(2-) + UDP-alpha-D-glucose(2-) <-> alpha-D-glucosyl ditrans,polycis-undecaprenyl diphosphate(2-) + uridine 5'-monophosphate(2-)  (cytosol)
   Genes: BPFPEAIK_04891

80. mannose-1-phosphate guanylyltransferase (GDP), EC 2.7.7.22
   GDP(3-) + hydron + alpha-D-mannose 1-phosphate(2-) -> GDP-alpha-D-mannose(2-) + phosphate  (cytosol)
   Genes: (BPFPEAIK_04865 and BPFPEAIK_04866) and BPFPEAIK_04894

81. GDP-D-mannose dehydratase
   GDP-alpha-D-mannose(2-) -> Ecoli_panGEMs__gdpofuc_DUP1 + H2O  (cytosol)
   Genes: BPFPEAIK_04899

82. GDP-4-dehydro-6-deoxy-D-mannose epimerase
   Ecoli_panGEMs__gdpofuc_DUP1 -> GDP-4-dehydro-6-deoxy-alpha-D-mannose(2-)  (cytosol)
   Genes: BPFPEAIK_04898

83. GDP-mannose mannosyl hydrolase
   GDP-alpha-D-mannose(2-) + H2O -> GDP(3-) + hydron + D-mannopyranose  (cytosol)
   Genes: BPFPEAIK_04897

84. D-alanine-D-alanine ligase (reversible), EC 6.3.2.4
   2 D-alanine + ATP(4-) <-> ADP(3-) + D-alanyl-D-alanine zwitterion + hydron + phosphate  (cytosol)
   Genes: BPFPEAIK_02383 or BPFPEAIK_02001

85. UDP-N-acetylmuramoyl-L-alanyl-D-glutamyl-meso-2,6-diaminopimeloyl-D-alanyl-D-alanine synthetase, EC 6.3.2.10
   D-alanyl-D-alanine zwitterion + ATP(4-) + UDP-N-acetyl-alpha-D-muramoyl-L-alanyl-D-gamma-glutamyl-meso-2,6-diaminoheptanedioate(4-) -> ADP(3-) + hydron + phosphate + UDP-N-acetylmuramoyl-L-alanyl-gamma-D-glutamyl-meso-2,6-diaminopimeloyl-D-alanyl-D-alaninate(4-)  (cytosol)
   Genes: BPFPEAIK_01993

86. Enoyl-[acyl-carrier-protein] reductase (NADH) (n-C14:1)
   Trans-3-cis-7-myristoleoyl-[acyl-carrier protein] + hydron + NADH(2-) -> Cis-tetradec-7-enoyl-[acyl-carrier protein] (n-C14:1) + NAD(1-)  (cytosol)
   Genes: BPFPEAIK_03834

87. Enoyl-[acyl-carrier-protein] reductase (NADPH) (n-C18:1)
   Trans-3-cis-11-vacceoyl-[acyl-carrier protein] + hydron + NADPH(4-) -> Cis-octadec-11-enoyl-[acyl-carrier protein] (n-C18:1) + NADP(3-)  (cytosol)
   Genes: BPFPEAIK_03834

88. Enoyl-[acyl-carrier-protein] reductase (NADPH) (n-C18:0)
   Trans-octadec-2-enoyl-[acyl-carrier protein] + hydron + NADPH(4-) -> Octadecanoyl-ACP (n-C18:0ACP) + NADP(3-)  (cytosol)
   Genes: BPFPEAIK_03834

89. Enoyl-[acyl-carrier-protein] reductase (NADPH) (n-C16:1)
   Trans-3-cis-9-palmitoleoyl-[acyl-carrier protein] + hydron + NADPH(4-) -> Cis-hexadec-9-enoyl-[acyl-carrier protein] (n-C16:1) + NADP(3-)  (cytosol)
   Genes: BPFPEAIK_03834

90. Enoyl-[acyl-carrier-protein] reductase (NADPH) (n-C10:0)
   Trans-Dec-2-enoyl-[acyl-carrier protein] + hydron + NADPH(4-) -> Decanoyl-ACP (n-C10:0ACP) + NADP(3-)  (cytosol)
   Genes: BPFPEAIK_03834

91. Fatty-acyl-ACP hydrolase
   Decanoyl-ACP (n-C10:0ACP) + H2O -> Acyl carrier protein + decanoate + hydron  (cytosol)
   Genes: BPFPEAIK_02417

92. Enoyl-[acyl-carrier-protein] reductase (NADH) (n-C12:1)
   Trans-3-cis-5-dodecenoyl-[acyl-carrier protein] + hydron + NADH(2-) -> Cis-dodec-5-enoyl-[acyl-carrier protein] (n-C12:1) + NAD(1-)  (cytosol)
   Genes: BPFPEAIK_03834

93. Enoyl-[acyl-carrier-protein] reductase (NADH) (n-C10:0)
   Trans-Dec-2-enoyl-[acyl-carrier protein] + hydron + NADH(2-) -> Decanoyl-ACP (n-C10:0ACP) + NAD(1-)  (cytosol)
   Genes: BPFPEAIK_03834

94. Enoyl-[acyl-carrier-protein] reductase (NADH) (n-C12:0)
   Trans-Dodec-2-enoyl-[acyl-carrier protein] + hydron + NADH(2-) -> Dodecanoyl-ACP (n-C12:0ACP) + NAD(1-)  (cytosol)
   Genes: BPFPEAIK_03834

95. Enoyl-[acyl-carrier-protein] reductase (NADH) (n-C16:0)
   Trans-Hexadec-2-enoyl-[acyl-carrier protein] + hydron + NADH(2-) -> Palmitoyl-ACP (n-C16:0ACP) + NAD(1-)  (cytosol)
   Genes: BPFPEAIK_03834

96. Enoyl-[acyl-carrier-protein] reductase (NADPH) (n-C14:0)
   Trans-Tetradec-2-enoyl-[acyl-carrier protein] + hydron + NADPH(4-) -> Myristoyl-ACP (n-C14:0ACP) + NADP(3-)  (cytosol)
   Genes: BPFPEAIK_03834

97. Enoyl-[acyl-carrier-protein] reductase (NADH) (n-C4:0)
   But-2-enoyl-[acyl-carrier protein] + hydron + NADH(2-) -> Butyryl-ACP (n-C4:0ACP) + NAD(1-)  (cytosol)
   Genes: BPFPEAIK_03834

98. Enoyl-[acyl-carrier-protein] reductase (NADH) (n-C6:0)
   Trans-Hex-2-enoyl-[acyl-carrier protein] + hydron + NADH(2-) -> Hexanoyl-ACP (n-C6:0ACP) + NAD(1-)  (cytosol)
   Genes: BPFPEAIK_03834

99. Enoyl-[acyl-carrier-protein] reductase (NADH) (n-C8:0)
   Trans-Oct-2-enoyl-[acyl-carrier protein] + hydron + NADH(2-) -> Octanoyl-ACP (n-C8:0ACP) + NAD(1-)  (cytosol)
   Genes: BPFPEAIK_03834

100. phospho-N-acetylmuramoyl-pentapeptide-transferase (meso-2,6-diaminopimelate), EC 2.7.8.13
   ditrans,polycis-undecaprenyl phosphate(2-) + UDP-N-acetylmuramoyl-L-alanyl-gamma-D-glutamyl-meso-2,6-diaminopimeloyl-D-alanyl-D-alaninate(4-) -> undecaprenyldiphospho-N-acetylmuramoyl-L-alanyl-D-gamma-glutamyl-meso-2,6-diaminopimeloyl-D-alanyl-D-alanine(4-) + uridine 5'-monophosphate(2-)  (cytosol)
   Genes: BPFPEAIK_01994

101. UDP-N-acetylglucosamine-N-acetylmuramyl-(pentapeptide)pyrophosphoryl-undecaprenol N-acetylglucosamine transferase, EC 2.4.1.227
   UDP-N-acetyl-alpha-D-glucosamine(2-) + undecaprenyldiphospho-N-acetylmuramoyl-L-alanyl-D-gamma-glutamyl-meso-2,6-diaminopimeloyl-D-alanyl-D-alanine(4-) -> hydron + undecaprenyldiphospho-N-acetyl-(N-acetylglucosaminyl)muramoyl-L-alanyl-D-gamma-glutamyl-meso-2,6-diaminopimeloyl-D-alanyl-D-alanine(4-) + UDP(3-)  (cytosol)
   Genes: BPFPEAIK_01997

102. Poly-?-1,6-N-acetyl-D-glucosamine synthase
   Poly-?-1,6-N-acetyl-D-glucosamine + UDP(3-) <-> UDP-N-acetyl-alpha-D-glucosamine(2-)  (cytosol)
   Genes: BPFPEAIK_03331 and BPFPEAIK_03332

103. UDP-N-acetylglucosamine 2-epimerase, EC 5.1.3.14
   UDP-N-acetyl-alpha-D-glucosamine(2-) <-> UDP-N-acetyl-alpha-D-mannosamine(2-)  (cytosol)
   Genes: BPFPEAIK_00932

104. UDP-N-acetylglucosamine:undecaprenylphosphate N-acetylglucosamine -1-phosphate transferase
   UDP-N-acetyl-alpha-D-glucosamine(2-) + ditrans,polycis-undecaprenyl phosphate(2-) -> uridine 5'-monophosphate(2-) + N-acetyl-alpha-D-glucosaminyl-1-diphospho-ditrans,polycis-undecaprenol(2-)  (cytosol)
   Genes: BPFPEAIK_00928

105. UDP-N-acetyl-D-mannosaminuronic acid transferase, EC 2.4.1.180
   UDP-N-acetyl-alpha-D-mannosaminouronate(3-) + N-acetyl-alpha-D-glucosaminyl-1-diphospho-ditrans,polycis-undecaprenol(2-) -> hydron + UDP(3-) + beta-D-ManNAcA-(1->4)-alpha-D-GlcNAc-1-diphospho-ditrans,polycis-undecaprenol(3-)  (cytosol)
   Genes: BPFPEAIK_00945

106. GDP-mannose phyrophosphatase, EC 3.6.1.-, 3.6.1.21
   GDP-alpha-D-mannose(2-) + H2O -> guanosine 5'-monophosphate(2-) + 2 hydron + alpha-D-mannose 1-phosphate(2-)  (cytosol)
   Genes: BPFPEAIK_05468

107. UDP-N-acetylmuramoyl-L-alanine synthetase, EC 6.3.2.8
   L-alanine + ATP(4-) + UDP-N-acetyl-alpha-D-muramate(3-) -> ADP(3-) + hydron + phosphate + UDP-N-acetylmuramoyl-L-alaninate(3-)  (cytosol)
   Genes: BPFPEAIK_01999

108. UDP-N-acetylmuramoyl-L-alanyl-D-glutamate synthetase, EC 6.3.2.9
   ATP(4-) + D-glutamate(1-) + UDP-N-acetylmuramoyl-L-alaninate(3-) -> ADP(3-) + hydron + phosphate + UDP-N-acetyl-alpha-D-muramoyl-L-alanyl-D-glutamate(4-)  (cytosol)
   Genes: BPFPEAIK_01995

109. UDP-N-acetylmuramoyl-L-alanyl-D-glutamyl-meso-2,6-diaminopimelate synthetase, EC 6.3.2.13
   meso-2,6-diaminopimelic acid dizwitterion + ATP(4-) + UDP-N-acetyl-alpha-D-muramoyl-L-alanyl-D-glutamate(4-) -> ADP(3-) + hydron + phosphate + UDP-N-acetyl-alpha-D-muramoyl-L-alanyl-D-gamma-glutamyl-meso-2,6-diaminoheptanedioate(4-)  (cytosol)
   Genes: BPFPEAIK_01992

110. fatty-acid-CoA ligase (hexadecanoate transport via vectoral Co-A coupling)
   ATP(4-) [cytosol] + coenzyme A(4-) [cytosol] + hydron [periplasm] + hexadecanoate [periplasm] -> adenosine 5'-monophosphate(2-) [cytosol] + hydron [cytosol] + palmitoyl-CoA(4-) [cytosol] + diphosphate(3-) [cytosol]
   Genes: BPFPEAIK_04389 or BPFPEAIK_04533

111. fatty-acid-CoA thioesterase (hexadecanoate), EC 3.1.2.2, 3.1.2.22
   H2O + palmitoyl-CoA(4-) -> coenzyme A(4-) + hydron + hexadecanoate  (cytosol)
   Genes: BPFPEAIK_02492

112. fatty-acid-CoA ligase (octadecanoate transport via vectoral Co-A coupling)
   ATP(4-) [cytosol] + coenzyme A(4-) [cytosol] + hydron [periplasm] + octadecanoate [periplasm] -> adenosine 5'-monophosphate(2-) [cytosol] + hydron [cytosol] + diphosphate(3-) [cytosol] + stearoyl-CoA(4-) [cytosol]
   Genes: BPFPEAIK_04389 or BPFPEAIK_04533

113. fatty-acid-CoA thioesterase (octadecanoate), EC 3.1.2.2
   H2O + stearoyl-CoA(4-) -> coenzyme A(4-) + hydron + octadecanoate  (cytosol)
   Genes: BPFPEAIK_02492

114. fatty-acid-CoA ligase (octanoate transport via vectoral Co-A coupling)
   ATP(4-) [cytosol] + coenzyme A(4-) [cytosol] + hydron [periplasm] + octanoate [periplasm] -> adenosine 5'-monophosphate(2-) [cytosol] + hydron [cytosol] + octanoyl-CoA(4-) [cytosol] + diphosphate(3-) [cytosol]
   Genes: BPFPEAIK_04533 or BPFPEAIK_04389

115. fatty-acid-CoA thioesterase (octanoate)
   H2O + octanoyl-CoA(4-) -> coenzyme A(4-) + hydron + octanoate  (cytosol)
   Genes: BPFPEAIK_02492

116. fatty-acid-CoA ligase (hexanoate transport via vectoral Co-A coupling)
   ATP(4-) [cytosol] + coenzyme A(4-) [cytosol] + hydron [periplasm] + hexanoate [periplasm] -> adenosine 5'-monophosphate(2-) [cytosol] + hydron [cytosol] + hexanoyl-CoA(4-) [cytosol] + diphosphate(3-) [cytosol]
   Genes: BPFPEAIK_04533 or BPFPEAIK_04389

117. fatty-acid-CoA thioesterase (hexanoate)
   H2O + hexanoyl-CoA(4-) -> coenzyme A(4-) + hydron + hexanoate  (cytosol)
   Genes: BPFPEAIK_02492

118. fatty-acid-CoA ligase (decanoate transport via vectoral Co-A coupling)
   ATP(4-) [cytosol] + coenzyme A(4-) [cytosol] + decanoate [periplasm] + hydron [periplasm] -> adenosine 5'-monophosphate(2-) [cytosol] + decanoyl-CoA(4-) [cytosol] + hydron [cytosol] + diphosphate(3-) [cytosol]
   Genes: BPFPEAIK_04533 or BPFPEAIK_04389

119. fatty-acid-CoA thioesterase (decanoate), EC 3.1.2.2
   decanoyl-CoA(4-) + H2O -> coenzyme A(4-) + decanoate + hydron  (cytosol)
   Genes: BPFPEAIK_02492

120. fatty-acid-CoA ligase (dodecanoate transport via vectoral Co-A coupling)
   ATP(4-) [cytosol] + coenzyme A(4-) [cytosol] + dodecanoate [periplasm] + hydron [periplasm] -> adenosine 5'-monophosphate(2-) [cytosol] + lauroyl-CoA(4-) [cytosol] + hydron [cytosol] + diphosphate(3-) [cytosol]
   Genes: BPFPEAIK_04389 or BPFPEAIK_04533

121. fatty-acid-CoA thioesterase (dodecanoate), EC 3.1.2.2
   lauroyl-CoA(4-) + H2O -> coenzyme A(4-) + dodecanoate + hydron  (cytosol)
   Genes: BPFPEAIK_02492

122. fatty-acid-CoA ligase (tetradecanoate transport via vectoral Co-A coupling)
   ATP(4-) [cytosol] + coenzyme A(4-) [cytosol] + hydron [periplasm] + tetradecanoate [periplasm] -> adenosine 5'-monophosphate(2-) [cytosol] + hydron [cytosol] + diphosphate(3-) [cytosol] + myristoyl-CoA(4-) [cytosol]
   Genes: BPFPEAIK_04389 or BPFPEAIK_04533

123. fatty-acid-CoA thioesterase (tetradecanoate), EC 3.1.2.2
   H2O + myristoyl-CoA(4-) -> coenzyme A(4-) + hydron + tetradecanoate  (cytosol)
   Genes: BPFPEAIK_02492

124. fatty-acid-CoA ligase (octadecenoate transport via vectoral Co-A coupling)
   ATP(4-) [cytosol] + coenzyme A(4-) [cytosol] + hydron [periplasm] + oleate [periplasm] -> adenosine 5'-monophosphate(2-) [cytosol] + hydron [cytosol] + oleoyl-CoA(4-) [cytosol] + diphosphate(3-) [cytosol]
   Genes: BPFPEAIK_04533 or BPFPEAIK_04389

125. fatty-acid-CoA thioesterase (octadecenoate)
   H2O + oleoyl-CoA(4-) -> coenzyme A(4-) + hydron + oleate  (cytosol)
   Genes: BPFPEAIK_02492

126. fatty-acid-CoA ligase (tetradecenoate transport via vectoral Co-A coupling)
   ATP(4-) [cytosol] + coenzyme A(4-) [cytosol] + hydron [periplasm] + myristoleate [periplasm] -> adenosine 5'-monophosphate(2-) [cytosol] + hydron [cytosol] + diphosphate(3-) [cytosol] + (9Z)-myristoleoyl-CoA(4-) [cytosol]
   Genes: BPFPEAIK_04389 or BPFPEAIK_04533

127. fatty-acid-CoA thioesterase (tetradecenoate)
   H2O + (9Z)-myristoleoyl-CoA(4-) -> coenzyme A(4-) + hydron + myristoleate  (cytosol)
   Genes: BPFPEAIK_02492

128. fatty-acid-CoA ligase (hexadecenoate transport via vectoral Co-A coupling)
   ATP(4-) [cytosol] + coenzyme A(4-) [cytosol] + hydron [periplasm] + palmitoleate [periplasm] -> adenosine 5'-monophosphate(2-) [cytosol] + hydron [cytosol] + palmitoleoyl-CoA(4-) [cytosol] + diphosphate(3-) [cytosol]
   Genes: BPFPEAIK_04533 or BPFPEAIK_04389

129. fatty-acid-CoA thioesterase (hexadecenoate)
   H2O + palmitoleoyl-CoA(4-) -> coenzyme A(4-) + hydron + palmitoleate  (cytosol)
   Genes: BPFPEAIK_02492

130. glucosamine-1-phosphate N-acetyltransferase, EC 2.3.1.157, 2.3.1.4
   acetyl-CoA(4-) + alpha-D-glucosamine 1-phosphate(1-) -> N-acetyl-alpha-D-glucosamine 1-phosphate(2-) + coenzyme A(4-) + hydron  (cytosol)
   Genes: BPFPEAIK_05247 and BPFPEAIK_05250

131. glutamine-fructose-6-phosphate transaminase, EC 2.6.1.16
   beta-D-fructofuranose 6-phosphate(2-) + L-glutamine -> alpha-D-glucosamine 6-phosphate(1-) + L-glutamate(1-)  (cytosol)
   Genes: BPFPEAIK_00845

132. Ethanolamine ammonia-lyase, EC 4.3.1.7
   ethanolaminium(1+) -> acetaldehyde + ammonium  (cytosol)
   Genes: BPFPEAIK_05444 and BPFPEAIK_05443

133. myo-inositol 1-phosphatase, EC 3.1.3.25
   H2O + 1D-myo-inositol 1-phosphate(2-) -> myo-inositol + phosphate  (cytosol)
   Genes: BPFPEAIK_05573

134. undecaprenyl-diphosphatase
   H2O + ditrans,polycis-undecaprenyl diphosphate(3-) -> hydron + phosphate + ditrans,polycis-undecaprenyl phosphate(2-)  (cytosol)
   Genes: BPFPEAIK_03815 or BPFPEAIK_06446

135. undecaprenyl-diphosphatase (periplasm)
   H2O + ditrans,polycis-undecaprenyl diphosphate(3-) -> hydron + phosphate + ditrans,polycis-undecaprenyl phosphate(2-)  (periplasm)
   Genes: BPFPEAIK_03815 or BPFPEAIK_06446

136. 5-keto-4-deoxyuronate isomerase
   5-dehydro-4-deoxy-D-glucuronate -> 3-deoxy-D-glycero-hexo-2,5-diulosonate  (cytosol)
   Genes: BPFPEAIK_06112

137. ?-D-xyloside xylohydrolase
   Isoprimeverose + H2O -> D-glucopyranose + D-xylopyranose  (cytosol)
   Genes: BPFPEAIK_00714

138. UDPgalactopyranose mutase, EC 5.4.99.9
   UDP-alpha-D-galactose(2-) -> UDP-alpha-D-galactofuranose(2-)  (cytosol)
   Genes: GAP

Genes: BPFPEAIK_00036, BPFPEAIK_00847, BPFPEAIK_00052, BPFPEAIK_01246, BPFPEAIK_00932, BPFPEAIK_04898, BPFPEAIK_03490, BPFPEAIK_06104, BPFPEAIK_00936, BPFPEAIK_00935, BPFPEAIK_01251, BPFPEAIK_01994, BPFPEAIK_01997, BPFPEAIK_00937, BPFPEAIK_04879, BPFPEAIK_01992, BPFPEAIK_01999, BPFPEAIK_01995, BPFPEAIK_04899, BPFPEAIK_01993, BPFPEAIK_05247, BPFPEAIK_05250, BPFPEAIK_00845, BPFPEAIK_05444, BPFPEAIK_05443, BPFPEAIK_04865, BPFPEAIK_04866, BPFPEAIK_04894, BPFPEAIK_05573, BPFPEAIK_04869, BPFPEAIK_00938, BPFPEAIK_00934, BPFPEAIK_00945, BPFPEAIK_00928, BPFPEAIK_00941, BPFPEAIK_04389, BPFPEAIK_04533, BPFPEAIK_03815, BPFPEAIK_06446, BPFPEAIK_02492, BPFPEAIK_04897, BPFPEAIK_02383, BPFPEAIK_02001, BPFPEAIK_03229, BPFPEAIK_05287, BPFPEAIK_03834, BPFPEAIK_03489, BPFPEAIK_02127, BPFPEAIK_03491, BPFPEAIK_06112, BPFPEAIK_02417, BPFPEAIK_05468, BPFPEAIK_00714, BPFPEAIK_03331, BPFPEAIK_03332, BPFPEAIK_04891, GAP

Subsystem: Cell Envelope Biosynthesis